1812935.7 (emmamglass/ProbioticsAndWomensHealth): Propanoate metabolism
Organism: Enterobacter roggenkampii
9 reactions and 16 genes.
The model file names no subsystems; reactions are grouped by the subsystem or pathway that their identifiers have in BiGG, VMH, KEGG or MetaCyc, so a group may be only a fragment of its pathway.
Identifiers like ern:BFV67_15385 are KEGG genes, often of other species, which seem to stand in for this genome's matching genes.

1. ATP:propanoate phosphotransferase, EC 2.7.2.1, 2.7.2.15
   ATP + Propionate <-> ADP + Propionyl phosphate  (cytosol)
   Genes: ern:BFV67_15385 or ern:BFV67_19230 or achr:C2U31_11105

2. PTAALT-RXN, EC 2.3.1.-, 2.3.1.222, 2.3.1.8
   Phosphate + Propionyl-CoA <-> CoA + Propionyl phosphate  (cytosol)
   Genes: ern:BFV67_15390

3. 2-Oxobutanoate formate lyase, EC 2.3.1.-, 2.3.1.54
   2-Oxobutyrate + CoA <-> Formate + Propionyl-CoA  (cytosol)
   Genes: ern:BFV67_07165 or ern:BFV67_21560 or ern:BFV67_19225 or ern:BFV67_06595 or psts:E05_10490

4. Propionyladenylate:Coa Propionyltransferase, EC 6.2.1.1, 6.2.1.17
   CoA + Propionyladenylate <-> AMP + H+ + Propionyl-CoA  (cytosol)
   Genes: hyb:Q5W_03760 or lok:Loa_02491 or ern:BFV67_01610

5. Propanoate:CoA ligase (ADP-forming), EC 6.2.1.13
   Propionate + ATP + CoA <-> ADP + Phosphate + Propionyl-CoA  (cytosol)
   Genes: tag:Tagg_0726

6. ATP:propanoate adenyltransferase, EC 6.2.1.1, 6.2.1.17
   ATP + Propionate -> Propionyladenylate + PPi  (cytosol)
   Genes: hyb:Q5W_03760 or lok:Loa_02491 or ern:BFV67_01610

7. Glycerone-Phosphate Phosphate-Lyase (Methylglyoxal-Forming), EC 4.2.3.3
   Glycerone-phosphate -> Phosphate + 2-Oxopropanal  (cytosol)
   Genes: ecln:ECNIH4_14775

8. R02528, EC 1.1.1.-
   NADPH + H+ + 2-Oxopropanal <-> Acetol + NADP  (cytosol)
   Genes: ern:BFV67_18550

9. 2-Methylisocitrate Dehydratase, EC 4.2.1.99
   cis-2-Methylaconitate + H2O <-> Methylisocitrate  (cytosol)
   Genes: ern:BFV67_03650